# D-Amino acid metabolism - Burkholderia pseudomallei K96243
KEGG pathway bps00470
Organism: Burkholderia pseudomallei K96243 (Prokaryotes > Bacteria > Betaproteobacteria > Burkholderia)
The steps and any description are KEGG's general ones. This genome's genes are matched to them by orthology.
Class: Metabolism > Metabolism of other amino acids

## Hydroxyproline degradation, trans-4-hydroxy-L-proline => 2-oxoglutarate (module M00948, complete in this genome)
1. Hydroxyproline <=> cis-4-Hydroxy-D-proline (R03296, EC 5.1.1.8). Catalysed by 4-hydroxyproline epimerase: BPSS0332.
2. cis-4-Hydroxy-D-proline => 1-Pyrroline-4-hydroxy-2-carboxylate. cis-4-Hydroxy-D-proline + Acceptor <=> 1-Pyrroline-4-hydroxy-2-carboxylate + Reduced acceptor (R11428, EC 1.5.99.-). Catalysed by D-hydroxyproline dehydrogenase subunit beta: BPSS0333; D-hydroxyproline dehydrogenase subunit alpha: BPSS0335; D-hydroxyproline dehydrogenase subunit gamma: BPSS0334.
3. 1-Pyrroline-4-hydroxy-2-carboxylate => 2,5-Dioxopentanoate. 1-Pyrroline-4-hydroxy-2-carboxylate + H2O <=> 2,5-Dioxopentanoate + Ammonia (R02280, EC 3.5.4.22). Catalysed by 1-pyrroline-4-hydroxy-2-carboxylate deaminase: BPSS0331.
4. 2,5-Dioxopentanoate => 2-Oxoglutarate. 2,5-Dioxopentanoate + NADP+ + H2O <=> 2-Oxoglutarate + NADPH + H+ (R00264, EC 1.2.1.26). Catalysed by 2,5-dioxopentanoate dehydrogenase: BPSS0329, BPSS0034.

## Further reactions
  D-Ornithine <=> 5-Amino-2-oxopentanoic acid. D-Ornithine + 2-Oxo acid <=> 5-Amino-2-oxopentanoic acid + D-Amino acid (R02459, EC 2.6.1.21). Catalysed by D-alanine transaminase: BPSL0409.
  D-Arginine <=> 5-Guanidino-2-oxopentanoate. D-Arginine + 2-Oxo acid <=> 5-Guanidino-2-oxopentanoate + D-Amino acid (R02924, EC 2.6.1.21). Catalysed by D-alanine transaminase: BPSL0409.
  L-Alanine <=> D-Alanine (R00401, EC 5.1.1.1). Catalysed by alanine racemase: dadX (BPSL2179), dadX (BPSS0711).
  D-Alanine <=> Pyruvate. D-Alanine + 2-Oxoglutarate <=> Pyruvate + D-Glutamate (R01148, EC 2.6.1.21). Catalysed by D-alanine transaminase: BPSL0409.
  D-Alanine => D-Alanyl-D-alanine. ATP + 2 D-Alanine <=> ADP + Orthophosphate + D-Alanyl-D-alanine (R01150, EC 6.3.2.4). Catalysed by D-alanine-D-alanine ligase: ddlB (BPSL3023).
  D-Alanine <=> Pyruvate. D-Amino acid + Pyruvate <=> 2-Oxo acid + D-Alanine (R01344, EC 2.6.1.21). Catalysed by D-alanine transaminase: BPSL0409.
  D-Glutamine => D-Glutamate. D-Glutamine + H2O <=> D-Glutamate + Ammonia (R01579, EC 3.5.1.2). Catalysed by glutaminase: glsA (BPSS0628).
  D-Glutamate => UDP-N-acetylmuramoyl-L-alanyl-D-glutamate. ATP + UDP-N-acetylmuramoyl-L-alanine + D-Glutamate <=> ADP + Orthophosphate + UDP-N-acetylmuramoyl-L-alanyl-D-glutamate (R02783, EC 6.3.2.9). Catalysed by UDP-N-acetylmuramoylalanine--D-glutamate ligase: murD (BPSL3027).
  L-Glutamate <=> D-Glutamate (R00260, EC 5.1.1.3). Catalysed by glutamate racemase: BPSS0370.
  D-Serine <=> Pyruvate. D-Serine <=> Pyruvate + Ammonia (R00221, EC 4.3.1.18). Catalysed by D-serine dehydratase: dsdA (BPSS2116), BPSL0628.
  D-Phenylalanine => Phenylpyruvate. D-Phenylalanine + H2O + Quinone <=> Phenylpyruvate + Ammonia + Hydroquinone (R01374, EC 1.4.5.1). Catalysed by D-amino-acid dehydrogenase: dadA (BPSL2497), dadA (BPSS0154).
  D-Phenylalanine <=> Phenylpyruvate. D-Phenylalanine + 2-Oxoglutarate <=> Phenylpyruvate + D-Glutamate (R01582, EC 2.6.1.21). Catalysed by D-alanine transaminase: BPSL0409.
  D-Cysteine => Pyruvate. D-Cysteine + H2O <=> Hydrogen sulfide + Ammonia + Pyruvate (R01874, EC 4.4.1.15). Catalysed by D-cysteine desulfhydrase: BPSL2618.
  LL-2,6-Diaminoheptanedioate <=> meso-2,6-Diaminoheptanedioate (R02735, EC 5.1.1.7). Catalysed by diaminopimelate epimerase: dapF (BPSL0210).
  meso-2,6-Diaminoheptanedioate => L-Lysine. meso-2,6-Diaminoheptanedioate <=> L-Lysine + CO2 (R00451, EC 4.1.1.20). Catalysed by diaminopimelate decarboxylase: lysA (BPSL3176), BPSL0486, BPSS0303.
  D-Lysine => 6-Amino-2-oxohexanoate. D-Lysine + 2-Oxo acid <=> 6-Amino-2-oxohexanoate + D-Amino acid (R02851, EC 2.6.1.21). Catalysed by D-alanine transaminase: BPSL0409.

## Modules complete in this genome
  Hydroxyproline degradation, trans-4-hydroxy-L-proline => 2-oxoglutarate (M00948)
